AGORA2 Salmonella enterica subsp enterica serovar Agona str 72 A 52: Vitamin B6 metabolism
Organism: Salmonella enterica subsp enterica serovar Agona str 72 A 52
15 reactions and 22 genes.

- D-Erythrose 4-phosphate + H2O + NAD+ <=> 4-Phospho-D-erythronate + 2 H+ + NADH in the cytosol. Erythrose 4-phosphate dehydrogenase (EC 1.2.1.72), encoded by (SA72_RS26975 or SA72_RS13345) or (SA72_RS08540 or WP_000218338.1).
- 4-Phospho-D-erythronate + NAD+ <=> H+ + NADH + 2-Oxo-3-hydroxy-4-phosphobutanoate in the cytosol. Erythronate 4-phosphate (4per) dehydrogenase (EC 1.1.1.290), encoded by 1265674.3.2452_3.peg.
- L-glutamate + 2-Oxo-3-hydroxy-4-phosphobutanoate <=> 2-Oxoglutarate + O-Phospho-4-hydroxy-L-threonine in the cytosol. O-Phospho-4-hydroxy-L-threonine:2-oxoglutarate aminotransferase (EC 2.6.1.52), encoded by 1265674.3.2338.peg.
- H2O + O-Phospho-4-hydroxy-L-threonine => 4-Hydroxy-L-threonine + phosphate in the cytosol. 4-Hydroxy-L-threonine synthase (EC 4.2.3.1), encoded by SA72_RS23665 or WP_010835282.1.
- NAD+ + O-Phospho-4-hydroxy-L-threonine <=> 2-Amino-3-oxo-4-phosphonooxybutyrate + H+ + NADH in the cytosol. NAD-dependent threonine 4-phosphate dehydrogenase (EC 1.1.1.262), encoded by 1265674.3.577_6.peg.
- 2-Amino-3-oxo-4-phosphonooxybutyrate + H+ => 3-Amino-2-oxopropyl phosphate + CO2 in the cytosol. 4-hydroxythreonine-4-phosphate dehydrogenase (EC 1.1.1.262), encoded by WP_000448751.1 or SA72_RS23390 or SA72_RS09355.
- 3-Amino-2-oxopropyl phosphate + 1-deoxy-D-xylulose 5-phosphate => 2 H2O + H+ + Pyridoxine 5-phosphate + phosphate in the cytosol. pyridoxine 5-phosphate synthase (EC 2.6.99.2), encoded by 1265674.3.2037.peg.
- O2 + Pyridoxine 5-phosphate => Hydrogen peroxide + Pyridoxal 5-phosphate in the cytosol. Pyridoxine 5-Phosphate Oxidase (EC 1.4.3.5), encoded by 1265674.3.708.peg.
- H2O + Pyridoxal 5-phosphate => phosphate + Pyridoxal in the cytosol. Pyridoxal 5-Phosphate Phosphatase (EC 3.1.3.74), encoded by 1265674.3.2998_16.peg.
- ATP + Pyridoxal => ADP + H+ + Pyridoxal 5-phosphate in the cytosol. Pyridoxal Kinase (EC 2.7.1.35), encoded by 1265674.3.1884_11.peg or 1265674.3.710_11.peg.
- NAD+ + Pyridoxine 5-phosphate => H+ + NADH + Pyridoxal 5-phosphate in the cytosol. pyridoxine 5-phosphate oxidase (anaerboic (EC 1.4.3.5), no gene assigned.
- NAD+ + O-Phospho-4-hydroxy-L-threonine <=> 3-Amino-2-oxopropyl phosphate + CO2 + NADH in the cytosol. 4-(phosphonooxy)threonine:NAD oxidoreductase, encoded by SA72_RS23390 or WP_000448751.1 or SA72_RS09355.
- ATP + Pyridoxamine => ADP + H+ + Pyridoxamine 5-phosphate in the cytosol. Pyridoxamine Kinase (EC 2.7.1.35), encoded by (SA72_RS09980 or SA72_RS15260) or (SA72_RS23670 or WP_000241685.1).
- H2O + O2 + Pyridoxamine 5-phosphate => Hydrogen peroxide + Ammonium + Pyridoxal 5-phosphate in the cytosol. Pyridoxamine 5-Phosphate Oxidase (EC 1.4.3.5), encoded by SA72_RS09970.
- ATP + Pyridoxine => ADP + H+ + Pyridoxine 5-phosphate in the cytosol. Pyridoxine Kinase (EC 2.7.1.35), encoded by (SA72_RS15260 or SA72_RS09980) or (SA72_RS23670 or WP_000241685.1).